One subsystem of 1263005.0 (lanl/friendlyNets), a genome-scale metabolic model of Firmicutes bacterium CAG:145: 87 reactions and 73 genes.
The model file names no subsystems; reactions are grouped by the subsystem or pathway that their identifiers have in BiGG, VMH, KEGG or MetaCyc, so a group may be only a fragment of its pathway.

1. Transport of dicarboxylates, extracellular, EC 2.A.56.-.-
   H+ [extracellular space] + Fumarate [extracellular space] <=> Fumarate [cytosol] + H+ [cytosol]
   Genes: CDB02672.1 or CDB02666.1

2. Transport of succinate, extracellular, EC 2.A.56.-.-
   Succinate [extracellular space] + H+ [extracellular space] <=> Succinate [cytosol] + H+ [cytosol]
   Genes: CDB02672.1 or CDB02666.1

3. L-methionine R-oxide transport via ABC system
   L-methionine R-oxide [extracellular space] + H2O [cytosol] + ATP [cytosol] => L-methionine R-oxide [cytosol] + ADP [cytosol] + Phosphate [cytosol] + H+ [cytosol]
   Genes: CDB03791.1 and CDB03792.1

4. Lead (Pb+2) ABC transporter
   Pb [cytosol] + H2O [cytosol] + ATP [cytosol] => Pb [extracellular space] + ADP [cytosol] + Phosphate [cytosol] + H+ [cytosol]
   Genes: CDB03298.1 or CDB02247.1 or CDB02376.1

5. oligopeptide-transporting ATPase, EC 3.6.3.23, 3.A.1.5.-
   L-alanylglycine [extracellular space] + H2O [cytosol] + ATP [cytosol] => L-alanylglycine [cytosol] + ADP [cytosol] + Phosphate [cytosol] + H+ [cytosol]
   Genes: CDB02357.1 or CDB03512.1 or CDB03206.1

6. Dipeptide transport via ABC system (ala-thr), EC 3.A.1.5.-
   ala-L-Thr-L [extracellular space] + H2O [cytosol] + ATP [cytosol] => ala-L-Thr-L [cytosol] + ADP [cytosol] + Phosphate [cytosol] + H+ [cytosol]
   Genes: CDB02357.1 or CDB03512.1 or CDB03206.1

7. Dipeptide transport via ABC system (ala-glu), EC 3.A.1.5.-
   ala-L-glu-L [extracellular space] + H2O [cytosol] + ATP [cytosol] => ala-L-glu-L [cytosol] + ADP [cytosol] + Phosphate [cytosol] + H+ [cytosol]
   Genes: CDB02357.1 or CDB03512.1 or CDB03206.1

8. Cadmium-translocating P-type ATPase, EC 3.6.3.3, 3.6.3.46, 3.A.3.-.-
   Cd2+ [cytosol] + H2O [cytosol] + ATP [cytosol] => Cd2+ [extracellular space] + ADP [cytosol] + Phosphate [cytosol] + H+ [cytosol]
   Genes: CDB03298.1 or CDB02247.1 or CDB02376.1

9. ATP phosphohydrolase (glycerol-3-phosphate-importing), EC 3.6.3.20, 7.6.2.j
   Glycerol-3-phosphate [extracellular space] + H2O [cytosol] + ATP [cytosol] => ADP [cytosol] + Phosphate [cytosol] + H+ [cytosol] + Glycerol-3-phosphate [cytosol]
   Genes: CDB02475.1

10. Na+/glutamate symport
   L-Glutamate [extracellular space] + Na+ [extracellular space] <=> Na+ [cytosol] + L-Glutamate [cytosol]
   Genes: CDB02510.1

11. nonpolar-amino-acid-transporting ATPase, EC 3.6.3.22
   L-Leucine [extracellular space] + H2O [cytosol] + ATP [cytosol] => L-Leucine [cytosol] + ADP [cytosol] + Phosphate [cytosol] + H+ [cytosol]
   Genes: CDB03152.1

12. chromate transport out via proton antiport, EC 2.A.51.-.-
   chromate [cytosol] + H+ [extracellular space] <=> chromate [extracellular space] + H+ [cytosol]
   Genes: CDB02645.1 or CDB02644.1

13. oligopeptide-transporting ATPase, EC 3.6.3.23, 3.A.1.5.-
   Cys-Gly [extracellular space] + H2O [cytosol] + ATP [cytosol] => Cys-Gly [cytosol] + ADP [cytosol] + Phosphate [cytosol] + H+ [cytosol]
   Genes: CDB02357.1 or CDB03512.1 or CDB03513.1 or CDB03206.1 or CDB03204.1 or CDB03514.1

14. transport of malonate [extraorganism-cytosol](secondary symport)
   Malonate [extracellular space] + Na+ [extracellular space] <=> Malonate [cytosol] + Na+ [cytosol]
   Genes: CDB03256.1 and CDB03257.1

15. potassium irreversible transport via proton symporter, EC 2.A.37.-.-
   K+ [extracellular space] + H+ [extracellular space] <=> K+ [cytosol] + H+ [cytosol]
   Genes: CDB02591.1

16. oligopeptide-transporting ATPase, EC 3.6.3.23, 3.A.1.5.-
   Gly-Met [extracellular space] + H2O [cytosol] + ATP [cytosol] => Gly-Met [cytosol] + ADP [cytosol] + Phosphate [cytosol] + H+ [cytosol]
   Genes: CDB02357.1 or CDB03512.1 or CDB03206.1

17. phosphate-transporting ATPase, EC 3.6.3.27, 3.A.1.7.-, 7.3.2.1
   Phosphate [extracellular space] + H2O [cytosol] + ATP [cytosol] => ADP [cytosol] + 2 Phosphate [cytosol] + H+ [cytosol]
   Genes: CDB02895.1 or CDB01924.1 or CDB03567.1 or CDB01998.1 or CDB02599.1 or CDB02598.1 or CDB01997.1 or CDB02597.1 or CDB01995.1 or CDB02600.1 or CDB01999.1

18. nonpolar-amino-acid-transporting ATPase, EC 3.6.3.22
   L-Methionine [extracellular space] + H2O [cytosol] + ATP [cytosol] => L-Methionine [cytosol] + ADP [cytosol] + Phosphate [cytosol] + H+ [cytosol]
   Genes: CDB03790.1 or (CDB03791.1 and CDB03792.1)

19. oligopeptide-transporting ATPase, EC 3.6.3.23, 3.A.1.5.-
   ala-L-asp-L [extracellular space] + H2O [cytosol] + ATP [cytosol] => ala-L-asp-L [cytosol] + ADP [cytosol] + Phosphate [cytosol] + H+ [cytosol]
   Genes: CDB02357.1 or CDB03512.1 or CDB03206.1

20. Gly-Phe ABC transporters, EC 3.A.1.5.-
   Gly-Phe [extracellular space] + H2O [cytosol] + ATP [cytosol] => ADP [cytosol] + Phosphate [cytosol] + H+ [cytosol] + Gly-Phe [cytosol]
   Genes: CDB02357.1 or CDB03512.1 or CDB03206.1

21. spermidine transport via ABC system, EC 3.6.3.31
   Spermidine [extracellular space] + H2O [cytosol] + ATP [cytosol] => Spermidine [cytosol] + ADP [cytosol] + Phosphate [cytosol] + H+ [cytosol]
   Genes: CDB03411.1 or CDB03414.1 or CDB03412.1 or CDB03413.1

22. D-methionine transport via ABC system, EC 7.4.2.j
   D-Methionine [extracellular space] + H2O [cytosol] + ATP [cytosol] => D-Methionine [cytosol] + ADP [cytosol] + Phosphate [cytosol] + H+ [cytosol]
   Genes: CDB03791.1 and CDB03792.1

23. L-alanine transport in via proton symport
   L-Alanine [extracellular space] + H+ [extracellular space] <=> L-Alanine [cytosol] + H+ [cytosol]
   Genes: CDB03688.1 or CDB03604.1

24. Alanine-Sodium symporter
   L-Alanine [extracellular space] + Na+ [extracellular space] <=> L-Alanine [cytosol] + Na+ [cytosol]
   Genes: CDB03688.1 or CDB03604.1

25. Gly-Cys ABC transporters, EC 3.A.1.5.-
   Gly-Cys [extracellular space] + H2O [cytosol] + ATP [cytosol] => ADP [cytosol] + Phosphate [cytosol] + H+ [cytosol] + Gly-Cys [cytosol]
   Genes: CDB02357.1 or CDB03512.1 or CDB03515.1 or CDB03205.1 or CDB03516.1 or CDB03206.1

26. putrescine transport via ABC system, EC 3.6.3.31
   Putrescine [extracellular space] + H2O [cytosol] + ATP [cytosol] => Putrescine [cytosol] + ADP [cytosol] + Phosphate [cytosol] + H+ [cytosol]
   Genes: CDB03411.1 or CDB03414.1 or CDB03412.1 or CDB03413.1

27. oligopeptide-transporting ATPase, EC 3.6.3.23, 3.A.1.5.-
   Gly-Gln [extracellular space] + H2O [cytosol] + ATP [cytosol] => ADP [cytosol] + Phosphate [cytosol] + H+ [cytosol] + Gly-Gln [cytosol]
   Genes: CDB02357.1 or CDB03512.1 or CDB03206.1

28. riboflavin transport in via proton symport
   Riboflavin [extracellular space] + H+ [extracellular space] <=> H+ [cytosol] + Riboflavin [cytosol]
   Genes: CDB03155.1

29. D-alanine transport via proton symport, EC 2.A.3.1.-
   D-Alanine [extracellular space] + H+ [extracellular space] <=> H+ [cytosol] + D-Alanine [cytosol]
   Genes: CDB03688.1 or CDB03604.1

30. glycine transport in via sodium symport (periplasm)
   Glycine [extracellular space] + Na+ [extracellular space] <=> Glycine [cytosol] + Na+ [cytosol]
   Genes: CDB03558.1 or CDB03522.1 or CDB02064.1

31. iron (II) transport via diffusion (extracellular to periplasm)
   Fe2+ [cytosol] <=> Fe2+ [extracellular space]
   Genes: CDB02655.1 or CDB03847.1 or CDB03663.1

32. Maltose-ABC transport, EC 3.6.3.18, 3.6.3.19, 3.A.1.1.-
   Maltose [extracellular space] + H2O [cytosol] + ATP [cytosol] => Maltose [cytosol] + ADP [cytosol] + Phosphate [cytosol] + H+ [cytosol]
   Genes: CDB02477.1

33. L-lactate reversible transport via proton symport
   L-Lactate [extracellular space] + H+ [extracellular space] <=> H+ [cytosol] + L-Lactate [cytosol]
   Genes: CDB02190.1

34. formate transport in via proton symport
   Formate [extracellular space] + H+ [extracellular space] <=> Formate [cytosol] + H+ [cytosol]
   Genes: CDB02353.1

35. Gly-Try ABC transporters, EC 3.A.1.5.-
   Gly-Tyr [extracellular space] + H2O [cytosol] + ATP [cytosol] => ADP [cytosol] + Phosphate [cytosol] + H+ [cytosol] + Gly-Tyr [cytosol]
   Genes: CDB02357.1 or CDB03512.1 or CDB03206.1

36. Proton sodium antiport
   H+ [cytosol] + Na+ [extracellular space] <=> H+ [extracellular space] + Na+ [cytosol]
   Genes: ((CDB03260.1 or CDB02972.1 or CDB03284.1 or CDB03114.1 or CDB03435.1 or CDB02253.1) and (CDB02188.1 or CDB02279.1 or CDB03123.1 or CDB03642.1)) or CDB02188.1 or CDB02279.1 or CDB03123.1 or CDB03642.1

37. cobalt (Co+2) transport via diffusion (extracellular to periplasm)
   Co2+ [cytosol] <=> Co2+ [extracellular space]
   Genes: CDB02726.1

38. L-methionine S-oxide transport via ABC system
   L-Methionine S-oxide [extracellular space] + H2O [cytosol] + ATP [cytosol] => L-Methionine S-oxide [cytosol] + ADP [cytosol] + Phosphate [cytosol] + H+ [cytosol]
   Genes: CDB03791.1 and CDB03792.1

39. Mercury (Hg+2) ABC transporter (periplasm)
   Hg2+ [cytosol] + H2O [cytosol] + ATP [cytosol] => Hg2+ [extracellular space] + ADP [cytosol] + Phosphate [cytosol] + H+ [cytosol]
   Genes: CDB03298.1 or CDB02247.1 or CDB02376.1

40. oligopeptide-transporting ATPase, EC 3.6.3.23, 3.A.1.5.-
   Ala-Leu [extracellular space] + H2O [cytosol] + ATP [cytosol] => ADP [cytosol] + Phosphate [cytosol] + H+ [cytosol] + Ala-Leu [cytosol]
   Genes: CDB02357.1 or CDB03512.1 or CDB03206.1

41. oligopeptide-transporting ATPase, EC 3.6.3.23
   gly-asp-L [extracellular space] + H2O [cytosol] + ATP [cytosol] => ADP [cytosol] + Phosphate [cytosol] + H+ [cytosol] + gly-asp-L [cytosol]
   Genes: CDB02357.1 or CDB03512.1 or CDB03206.1

42. phosphate transport in/out via three Na+ symporter, EC 2.A.58.-.-
   Phosphate [extracellular space] + 3 Na+ [extracellular space] <=> Phosphate [cytosol] + 3 Na+ [cytosol]
   Genes: CDB02910.1 or CDB02604.1

43. Dipeptide transport via ABC system (gly-pro-L), EC 3.A.1.5.-
   gly-pro-L [extracellular space] + H2O [cytosol] + ATP [cytosol] => ADP [cytosol] + Phosphate [cytosol] + H+ [cytosol] + gly-pro-L [cytosol]
   Genes: CDB02357.1 or CDB03512.1 or CDB03206.1

44. Gly-Leu ABC transporters, EC 3.A.1.5.-
   Gly-Leu [extracellular space] + H2O [cytosol] + ATP [cytosol] => ADP [cytosol] + Phosphate [cytosol] + H+ [cytosol] + Gly-Leu [cytosol]
   Genes: CDB02357.1 or CDB03512.1 or CDB03206.1

45. nonpolar-amino-acid-transporting ATPase, EC 3.6.3.22
   L-Isoleucine [extracellular space] + H2O [cytosol] + ATP [cytosol] => ADP [cytosol] + Phosphate [cytosol] + H+ [cytosol] + L-Isoleucine [cytosol]
   Genes: CDB03152.1

46. Biotin ABC transporter
   BIOT [extracellular space] + H2O [cytosol] + ATP [cytosol] => ADP [cytosol] + Phosphate [cytosol] + H+ [cytosol] + BIOT [cytosol]
   Genes: CDB03809.1

47. potassium transport out via proton antiport, EC 2.A.37.-.-
   H+ [extracellular space] + K+ [cytosol] <=> H+ [cytosol] + K+ [extracellular space]
   Genes: CDB02592.1 or CDB02590.1

48. Dipeptide transport via ABC system (gly-glu)
   gly-glu-L [extracellular space] + H2O [cytosol] + ATP [cytosol] => ADP [cytosol] + Phosphate [cytosol] + H+ [cytosol] + gly-glu-L [cytosol]
   Genes: CDB02357.1 or CDB03512.1 or CDB03206.1

49. oligopeptide-transporting ATPase, EC 3.6.3.23, 3.A.1.5.-
   Ala-Gln [extracellular space] + H2O [cytosol] + ATP [cytosol] => ADP [cytosol] + Phosphate [cytosol] + H+ [cytosol] + Ala-Gln [cytosol]
   Genes: CDB02357.1 or CDB03512.1 or CDB03206.1

50. Uracil permease, EC 2.A.40.-.-
   Uracil [extracellular space] + H+ [extracellular space] <=> H+ [cytosol] + Uracil [cytosol]
   Genes: CDB02849.1

51. Dipeptide transport via ABC system (met-ala), EC 3.A.1.5.-
   met-L-ala-L [extracellular space] + H2O [cytosol] + ATP [cytosol] => ADP [cytosol] + Phosphate [cytosol] + H+ [cytosol] + met-L-ala-L [cytosol]
   Genes: CDB02357.1 or CDB03512.1 or CDB03206.1

52. nonpolar-amino-acid-transporting ATPase, EC 3.6.3.22
   L-Valine [extracellular space] + H2O [cytosol] + ATP [cytosol] => ADP [cytosol] + Phosphate [cytosol] + H+ [cytosol] + L-Valine [cytosol]
   Genes: CDB03152.1

53. Dipeptide transport via ABC system (gly-asn), EC 3.A.1.5.-
   gly-asn-L [extracellular space] + H2O [cytosol] + ATP [cytosol] => gly-asn-L [cytosol] + ADP [cytosol] + Phosphate [cytosol] + H+ [cytosol]
   Genes: CDB02357.1 or CDB03512.1 or CDB03206.1

54. oligopeptide-transporting ATPase, EC 3.6.3.23, 3.A.1.5.-
   Ala-His [extracellular space] + H2O [cytosol] + ATP [cytosol] => ADP [cytosol] + Phosphate [cytosol] + H+ [cytosol] + Ala-His [cytosol]
   Genes: CDB02357.1 or CDB03512.1 or CDB03206.1

55. D-alanyl-D-alanine (DalaDala) transport via ABC system (periplasm), EC 3.6.3.23
   Ala-Ala [extracellular space] + H2O [cytosol] + ATP [cytosol] => ADP [cytosol] + Phosphate [cytosol] + H+ [cytosol] + Ala-Ala [cytosol]
   Genes: CDB02357.1 or CDB03512.1 or CDB03513.1 or CDB03204.1 or CDB03514.1

56. Chloride/proton antiport
   2 Cl- [extracellular space] + H+ [cytosol] <=> 2 Cl- [cytosol] + H+ [extracellular space]
   Genes: CDB02759.1

57. H2Ot5
   H2O [cytosol] => H2O [extracellular space]

58. ATP phosphohydrolase (ferric-ion-transporting), EC 3.6.3.30, 7.2.2.e
   fe3 [extracellular space] + H2O [cytosol] + ATP [cytosol] => fe3 [cytosol] + ADP [cytosol] + Phosphate [cytosol] + H+ [cytosol]

59. O2 transport via diffusion
   O2 [extracellular space] <=> O2 [cytosol]

60. CO2 transporter via diffusion
   CO2 [extracellular space] <=> CO2 [cytosol]

61. ADNt2r
   H+ [extracellular space] + Adenosine [extracellular space] => H+ [cytosol] + Adenosine [cytosol]

62. Glycogen transport via proton symport
   H+ [extracellular space] + Glycogen [extracellular space] => Glycogen [cytosol] + H+ [cytosol]

63. calcium transport in/out via proton antiporter, EC 2.A.19.-.-
   Ca2+ [extracellular space] + H+ [cytosol] => Ca2+ [cytosol] + H+ [extracellular space]

64. NMN permease (periplasm)
   Nicotinamide ribonucleotide [extracellular space] => Nicotinamide ribonucleotide [cytosol]

65. Transport of 7,8-diaminononanoate, extracellular
   7-8-Diaminononanoate [cytosol] + H+ [cytosol] => H+ [extracellular space] + 7-8-Diaminononanoate [extracellular space]

66. Transport of deoxyadenosine, extracellular
   H+ [extracellular space] + Deoxyadenosine [extracellular space] => H+ [cytosol] + Deoxyadenosine [cytosol]

67. Dephospho-CoA transporter
   2 H+ [extracellular space] + Dephospho-CoA [extracellular space] => 2 H+ [cytosol] + Dephospho-CoA [cytosol]

68. Heme transport via ABC system
   H2O [cytosol] + ATP [cytosol] + Heme [extracellular space] => ADP [cytosol] + Phosphate [cytosol] + Heme [cytosol] + H+ [cytosol]

69. Thiamine transporter
   H+ [extracellular space] + Thiamin [extracellular space] => H+ [cytosol] + Thiamin [cytosol]

70. ZN2t4
   Zn2+ [extracellular space] + H+ [cytosol] + K+ [cytosol] => Zn2+ [cytosol] + H+ [extracellular space] + K+ [extracellular space]

71. L-tryptophan transport in via proton symport, EC 2.A.3.1.-
   L-Tryptophan [extracellular space] + H+ [extracellular space] => L-Tryptophan [cytosol] + H+ [cytosol]

72. NADP transporter
   NADP [extracellular space] => NADP [cytosol]

73. manganese transport in via proton symport, EC 2.A.55.-.-
   Mn2+ [extracellular space] + H+ [extracellular space] => Mn2+ [cytosol] + H+ [cytosol]

74. Transport of 8-amino-7-oxononanoate, extracellular
   H+ [extracellular space] + 8-Amino-7-oxononanoate [extracellular space] => H+ [cytosol] + 8-Amino-7-oxononanoate [cytosol]

75. folate transport via proton simport
   H+ [extracellular space] + Folate [extracellular space] => H+ [cytosol] + Folate [cytosol]

76. 1,2 diacylglycerol transport via flipping (periplasm to cytoplasm, n-C18:0)
   1,2-Diacyl-sn-glycerol dioctadecanoyl [extracellular space] => 1,2-Diacyl-sn-glycerol dioctadecanoyl [cytosol]

77. Reduced glutathione via ABC system (periplasm), EC 7.4.2.i
   H2O [cytosol] + ATP [cytosol] + GSH [extracellular space] => ADP [cytosol] + Phosphate [cytosol] + GSH [cytosol] + H+ [cytosol]

78. TRANS-RXNBWI-115525
   H+ [cytosol] + fe3 [extracellular space] => H+ [extracellular space] + fe3 [cytosol]

79. Copper transport via ABC system
   Cu2+ [extracellular space] + H2O [cytosol] + ATP [cytosol] => Cu2+ [cytosol] + ADP [cytosol] + Phosphate [cytosol] + H+ [cytosol]
   Genes: CDB03298.1 or CDB02247.1 or CDB02376.1

80. Copper-transporting ATPase, EC 3.6.3.-, 3.6.3.4, 3.A.3.-.-
   H2O [cytosol] + ATP [cytosol] + Cu2+ [cytosol] => ADP [cytosol] + Phosphate [cytosol] + Cu2+ [extracellular space] + H+ [cytosol]
   Genes: CDB03298.1 or CDB02247.1 or CDB02376.1

81. arginine/ornithine antiporter (periplasm)
   L-Arginine [extracellular space] + Ornithine [cytosol] <=> Ornithine [extracellular space] + L-Arginine [cytosol]
   Genes: CDB02127.1 or CDB03779.1 or CDB02014.1

82. ornithine transport via diffusion (extracellular to periplasm)
   Ornithine [extracellular space] => Ornithine [cytosol]

83. magnesium transport in/out via permease (no H+), EC 1.A.35.-.-
   Mg [cytosol] <=> Mg [extracellular space]
   Genes: CDB02726.1

84. Mg2+-importing ATPase, EC 3.6.3.2, 7.2.2.m
   H2O [cytosol] + ATP [cytosol] + Mg [extracellular space] => ADP [cytosol] + Phosphate [cytosol] + H+ [cytosol] + Mg [cytosol]

85. magnesium (Mg+2) transport in/out via proton antiport (periplasm)
   2 H+ [cytosol] + Mg [extracellular space] => 2 H+ [extracellular space] + Mg [cytosol]

86. cytochrome-aa oxidase (2 protons translocated)
   cytochrome-aa-red [cytosol] + 0.5 O2 [cytosol] + 4 H+ [cytosol] => cytochrome-aa-ox [cytosol] + H2O [cytosol] + 2 H+ [extracellular space]

87. cytochrome-aa reductase (menaquinol: 2 protons)
   Menaquinol 8 [cytosol] + cytochrome-aa-ox [cytosol] => 2 H+ [extracellular space] + Menaquinone 8 [cytosol] + cytochrome-aa-red [cytosol]

Subsystem: Transport